Galactose metabolism in Faecalibacterium taiwanense
Subsystem of faecalibacterium_taiwanense (brovolia/bacmodel), a genome-scale metabolic model of Faecalibacterium taiwanense. It holds 5 reactions and 6 genes.
The model file names no subsystems; reactions are grouped by the subsystem or pathway that their identifiers have in BiGG, VMH, KEGG or MetaCyc, so a group may be only a fragment of its pathway.

1. CT6PT
   CTP + D-Tagatose 6-phosphate -> CDP + H+ + D-Tagatose 1,6-biphosphate  (cytosol)
   Genes: DHCEFBOC_00617 or DHCEFBOC_00995

2. Aldose 1-epimerase (galactose) (GALM2), EC 5.1.3.3
   Beta D-Galactose -> D-Galactose  (cytosol)
   Genes: DHCEFBOC_00627 or DHCEFBOC_02318

3. Galactose 1 phosphate uridylyltransferase (GALT), EC 2.7.7.10, 2.7.7.64
   Alpha-D-Galactose 1-phosphate + H+ + UTP <-> Diphosphate + UDPgalactose  (cytosol)
   Genes: DHCEFBOC_02032

4. Raffinose galactohydrolase (RAFGH), EC 3.2.1.22
   H2O + Raffinose -> D-Galactose + Sucrose  (cytosol)
   Genes: DHCEFBOC_01866

5. UT6PT
   D-Tagatose 6-phosphate + UTP -> H+ + D-Tagatose 1,6-biphosphate + UDP  (cytosol)
   Genes: DHCEFBOC_00617 or DHCEFBOC_00995